Metabolic pathways - Lactiplantibacillus brownii (part 3 of 3)
KEGG pathway lbs01100
Organism: Lactiplantibacillus brownii (Prokaryotes > Bacteria > Bacilli > Lactiplantibacillus)
Genes are placed on KEGG's reference pathway by orthology. The organism may not use every step.
Only part of this genome's gene assignments is listed here.

## Further reactions
* alpha-D-Glucose <=> beta-D-Glucose (R01602, EC 5.1.3.3). Catalysed by aldose 1-epimerase: galM1, galM3.
* beta-D-Glucose <=> beta-D-Glucose 6-phosphate. ATP + beta-D-Glucose <=> ADP + beta-D-Glucose 6-phosphate (R01600, EC 2.7.1.2). Catalysed by glucokinase: MH1LPH_12280.
* alpha-D-Glucose <=> Dextrin. Dextrin + H2O <=> D-Glucose + Dextrin (R01791, EC 3.2.1.10). Catalysed by oligo-1,6-glucosidase: MH1LPH_01680, MH1LPH_01710.
* alpha-D-Glucose 6-phosphate <=> alpha-D-Glucose. Protein N(pi)-phospho-L-histidine + D-Glucose <=> Protein histidine + alpha-D-Glucose 6-phosphate (R02738, EC 2.7.1.199). Catalysed by sugar PTS system EIIA component: MH1LPH_24110.
* CMP <=> Cytidine. ATP + Cytidine <=> ADP + CMP (R00513, EC 2.7.1.48). Catalysed by uridine kinase: udk (MH1LPH_12170).
* CMP <=> Cytidine. UTP + Cytidine <=> UDP + CMP (R00516). Catalysed by uridine kinase: udk.
* CMP <=> Cytidine. GTP + Cytidine <=> GDP + CMP (R00517, EC 2.7.1.48). Catalysed by uridine kinase: udk.
* CMP <=> Cytidine. dATP + Cytidine <=> dADP + CMP (R01548). Catalysed by uridine kinase: udk.
* CMP <=> Cytidine. dGTP + Cytidine <=> dGDP + CMP (R02091). Catalysed by uridine kinase: udk.
* CMP <=> Cytidine. dCTP + Cytidine <=> dCDP + CMP (R02371). Catalysed by uridine kinase: udk.
* CMP <=> Cytidine. dUTP + Cytidine <=> dUDP + CMP (R02372). Catalysed by uridine kinase: udk.
* CDP <=> CMP. ATP + CMP <=> ADP + CDP (R00512, EC 2.7.4.25). Catalysed by CMP/dCMP kinase: cmk (MH1LPH_14350).
* dUDP <=> dUMP. ATP + dUMP <=> ADP + dUDP (R02098, EC 2.7.4.9). Catalysed by dTMP kinase: tmk.
* dUMP <=> dCMP. dCMP + H2O <=> dUMP + Ammonia (R01663, EC 3.5.4.12). Catalysed by dCMP deaminase: comEB (MH1LPH_15790).
* dUTP <=> UTP. UTP + Formate <=> dUTP + CO2 + H2O (R11635, EC 1.1.98.6). Catalysed by ribonucleoside-triphosphate reductase (formate): nrdD.
* CTP <=> dCTP. CTP + Formate <=> dCTP + CO2 + H2O (R11636, EC 1.1.98.6). Catalysed by ribonucleoside-triphosphate reductase (formate): nrdD.
* L-Serine <=> 5,10-Methylenetetrahydromethanopterin. L-Serine + 5,6,7,8-Tetrahydromethanopterin <=> 5,10-Methylenetetrahydromethanopterin + Glycine + H2O (R09099, EC 2.1.2.1). Catalysed by glycine hydroxymethyltransferase: glyA.
* Chitobiose <=> N-Acetyl-D-glucosamine. Chitobiose + H2O <=> 2 N-Acetyl-D-glucosamine (R00022, EC 3.2.1.52). Catalysed by hexosaminidase: gcnA.
* Hydroxyproline <=> L-1-Pyrroline-3-hydroxy-5-carboxylate. Hydroxyproline + NAD+ <=> L-1-Pyrroline-3-hydroxy-5-carboxylate + NADH + H+ (R03291, EC 1.5.1.2). Catalysed by pyrroline-5-carboxylate reductase: proC.
* Hydroxyproline <=> L-1-Pyrroline-3-hydroxy-5-carboxylate. Hydroxyproline + NADP+ <=> L-1-Pyrroline-3-hydroxy-5-carboxylate + NADPH + H+ (R03293, EC 1.5.1.2). Catalysed by pyrroline-5-carboxylate reductase: proC.
* alpha-D-Ribose 1-phosphate <=> D-Ribose 5-phosphate (R01057, EC 5.4.2.2). Catalysed by phosphoglucomutase: pgm.
* UMP <=> Uracil. UMP + Diphosphate <=> Uracil + 5-Phospho-alpha-D-ribose 1-diphosphate (R00966, EC 2.4.2.9). Catalysed by uracil phosphoribosyltransferase: upp (MH1LPH_18910); pyrimidine operon attenuation protein / uracil phosphoribosyltransferase: pyrR2 (MH1LPH_13440), pyrR1 (MH1LPH_21070).
* UMP <=> Uridine. UTP + Uridine <=> UDP + UMP (R00967). Catalysed by uridine kinase: udk.
* UMP <=> Uridine. GTP + Uridine <=> GDP + UMP (R00968, EC 2.7.1.48). Catalysed by uridine kinase: udk.
* UMP <=> Uridine. ITP + Uridine <=> IDP + UMP (R00970). Catalysed by uridine kinase: udk.
* UMP <=> Uridine. dGTP + Uridine <=> dGDP + UMP (R01880). Catalysed by uridine kinase: udk.
* UMP <=> Uridine. dTTP + Uridine <=> dTDP + UMP (R02097). Catalysed by uridine kinase: udk.
* UMP <=> Uridine. dCTP + Uridine <=> dCDP + UMP (R02327). Catalysed by uridine kinase: udk.
* UMP <=> Uridine. dUTP + Uridine <=> dUDP + UMP (R02332). Catalysed by uridine kinase: udk.
* Thiamin diphosphate <=> Thiamin monophosphate. Thiamin diphosphate + H2O <=> Thiamin monophosphate + Orthophosphate (R00615, EC 3.6.1.-). Catalysed by ribosome biogenesis GTPase / thiamine phosphate phosphatase: rsgA1, rsgA2.
* Thiamin diphosphate <=> Thiamin triphosphate. Thiamin diphosphate + ADP <=> Thiamin triphosphate + AMP (R11319, EC 2.7.4.3). Catalysed by adenylate kinase: adk.
* Inositol 1-phosphate <=> myo-Inositol. Inositol 1-phosphate + H2O <=> myo-Inositol + Orthophosphate (R01185, EC 3.1.3.25). Catalysed by myo-inositol-1(or 4)-monophosphatase: suhB.
* 2-Polyprenyl-6-methoxy-1,4-benzoquinone <=> 2-Polyprenyl-3-methyl-6-methoxy-1,4-benzoquinone. 2-Polyprenyl-6-methoxy-1,4-benzoquinone + S-Adenosyl-L-methionine <=> 2-Polyprenyl-3-methyl-6-methoxy-1,4-benzoquinone + S-Adenosyl-L-homocysteine (R08774). Catalysed by demethylmenaquinone methyltransferase / 2-methoxy-6-polyprenyl-1,4-benzoquinol methylase: menG.
* Links Ubiquinol and Ubiquinone. 2 Ubiquinol + Oxygen + 4 H+ <=> 2 Ubiquinone + 2 H2O + 4 H+ (R11325, EC 7.1.1.7). Catalysed by cytochrome bd ubiquinol oxidase subunit I: cydA (MH1LPH_08910); cytochrome bd ubiquinol oxidase subunit II: cydB (MH1LPH_08920).
* L-Homocysteine <=> L-Methionine. S-Methyl-L-methionine + L-Homocysteine <=> 2 L-Methionine (R11063, EC 2.1.1.10). Catalysed by homocysteine S-methyltransferase: metH (MH1LPH_10290).
* meso-2,6-Diaminoheptanedioate <=> UDP-N-acetylmuramoyl-L-alanyl-gamma-D-glutamyl-meso-2,6-diaminopimelate. ATP + UDP-N-acetylmuramoyl-L-alanyl-D-glutamate + meso-2,6-Diaminoheptanedioate <=> ADP + Orthophosphate + UDP-N-acetylmuramoyl-L-alanyl-gamma-D-glutamyl-meso-2,6-diaminopimelate (R02788, EC 6.3.2.13). Catalysed by UDP-N-acetylmuramoyl-L-alanyl-D-glutamate--2,6-diaminopimelate ligase: murE (MH1LPH_07900).
* UDP-N-acetylmuramoyl-L-alanyl-gamma-D-glutamyl-meso-2,6-diaminopimelate <=> UDP-N-acetylmuramoyl-L-alanyl-D-glutamyl-6-carboxy-L-lysyl-D-alanyl-D-alanine. ATP + UDP-N-acetylmuramoyl-L-alanyl-gamma-D-glutamyl-meso-2,6-diaminopimelate + D-Alanyl-D-alanine <=> ADP + Orthophosphate + UDP-N-acetylmuramoyl-L-alanyl-D-glutamyl-6-carboxy-L-lysyl-D-alanyl-D-alanine (R04617, EC 6.3.2.10). Catalysed by UDP-N-acetylmuramoyl-tripeptide--D-alanyl-D-alanine ligase: murF (MH1LPH_04070).
* UDP-N-acetylmuramoyl-L-alanyl-D-glutamyl-6-carboxy-L-lysyl-D-alanyl-D-alanine <=> Undecaprenyl-diphospho-N-acetylmuramoyl-L-alanyl-D-glutamyl-meso-2,6-diaminopimeloyl-D-alanyl-D-alanine. UDP-N-acetylmuramoyl-L-alanyl-D-glutamyl-6-carboxy-L-lysyl-D-alanyl-D-alanine + di-trans,poly-cis-Undecaprenyl phosphate <=> UMP + Undecaprenyl-diphospho-N-acetylmuramoyl-L-alanyl-D-glutamyl-meso-2,6-diaminopimeloyl-D-alanyl-D-alanine (R05630, EC 2.7.8.13). Catalysed by phospho-N-acetylmuramoyl-pentapeptide-transferase: mraY (MH1LPH_16320).
* Undecaprenyl-diphospho-N-acetylmuramoyl-L-alanyl-D-glutamyl-meso-2,6-diaminopimeloyl-D-alanyl-D-alanine <=> Undecaprenyl-diphospho-N-acetylmuramoyl-(N-acetylglucosamine)-L-alanyl-D-glutamyl-meso-2,6-diaminopimeloyl-D-alanyl-D-alanine. Undecaprenyl-diphospho-N-acetylmuramoyl-L-alanyl-D-glutamyl-meso-2,6-diaminopimeloyl-D-alanyl-D-alanine + UDP-N-acetyl-alpha-D-glucosamine <=> Undecaprenyl-diphospho-N-acetylmuramoyl-(N-acetylglucosamine)-L-alanyl-D-glutamyl-meso-2,6-diaminopimeloyl-D-alanyl-D-alanine + UDP (R05032, EC 2.4.1.227). Catalysed by UDP-N-acetylglucosamine--N-acetylmuramyl-(pentapeptide) pyrophosphoryl-undecaprenol N-acetylglucosamine transferase: murG (MH1LPH_16300).
* Sucrose <=> D-Glucose + D-Fructose. Sucrose + H2O <=> D-Fructose + D-Glucose (R00801, EC 3.2.1.10, 3.2.1.20, 3.2.1.26). Catalysed by oligo-1,6-glucosidase: MH1LPH_01680, MH1LPH_01710; alpha-glucosidase: malA1 (MH1LPH_01530); beta-fructofuranosidase: scrB (MH1LPH_01660).
* alpha,alpha'-Trehalose 6-phosphate <=> D-Glucose. H2O + alpha,alpha'-Trehalose 6-phosphate <=> D-Glucose + D-Glucose 6-phosphate (R00837, EC 3.2.1.122). Catalysed by maltose-6'-phosphate glucosidase: simA_1 (MH1LPH_27730), simA_2 (MH1LPH_27770).
* Cellobiose <=> D-Glucose. Cellobiose + H2O <=> 2 D-Glucose (R00306, EC 3.2.1.21). Catalysed by beta-glucosidase: MH1LPH_01490.
* Cellodextrin <=> Cellobiose. Cellodextrin + (n-2) H2O <=> (n-2) D-Glucose + Cellobiose (R02887, EC 3.2.1.21). Catalysed by beta-glucosidase: MH1LPH_01490.
* beta-D-Glucoside <=> D-Glucose. beta-D-Glucoside + H2O <=> D-Glucose + ROH (R03527, EC 3.2.1.21). Catalysed by beta-glucosidase: MH1LPH_01490.
* O-Succinyl-L-homoserine <=> 2-Oxobutanoate. O-Succinyl-L-homoserine + H2O <=> 2-Oxobutanoate + Succinate + Ammonia (R00999, EC 2.5.1.48). Catalysed by cystathionine gamma-synthase: cgs.
* O-Succinyl-L-homoserine <=> L-Homocysteine. O-Succinyl-L-homoserine + Hydrogen sulfide <=> L-Homocysteine + Succinate (R01288, EC 2.5.1.48). Catalysed by cystathionine gamma-synthase: cgs.
* Nicotinate D-ribonucleotide <=> Nicotinate. Nicotinate D-ribonucleotide + Diphosphate + ADP + Orthophosphate <=> Nicotinate + 5-Phospho-alpha-D-ribose 1-diphosphate + ATP + H2O + H+ (R01724, EC 6.3.4.21). Catalysed by nicotinate phosphoribosyltransferase: nadC1 (MH1LPH_04410).
* NAD+ <=> NADP+. ATP + NAD+ <=> ADP + NADP+ (R00104, EC 2.7.1.23). Catalysed by NAD+ kinase: nadK (MH1LPH_16500).
* NAD+ <=> Nicotinamide. NAD+ + Histone N6-acetyl-L-lysine + H2O <=> Nicotinamide + Histone-L-lysine + O-Acetyl-ADP-ribose + H+ (R10633, EC 2.3.1.286). Catalysed by NAD-dependent protein deacetylase/lipoamidase: cobB (MH1LPH_03700).
* NAD+ <=> Nicotinamide. NAD+ + Protein N6-acetyl-L-lysine + H2O <=> Nicotinamide + Protein lysine + O-Acetyl-ADP-ribose + H+ (R10634, EC 2.3.1.286). Catalysed by NAD-dependent protein deacetylase/lipoamidase: cobB.
* dGDP <=> dGTP. dGTP + Pyruvate <=> dGDP + Phosphoenolpyruvate (R01858, EC 2.7.1.40). Catalysed by pyruvate kinase: pyk.
* dGDP <=> dGMP. ATP + dGMP <=> ADP + dGDP (R02090, EC 2.7.4.8). Catalysed by guanylate kinase: gmk2, gmk.
* dCDP <=> dCMP. ATP + dCMP <=> ADP + dCDP (R01665, EC 2.7.4.25). Catalysed by CMP/dCMP kinase: cmk.
* L-Alanine <=> D-Alanine (R00401, EC 5.1.1.1). Catalysed by alanine racemase: alr (MH1LPH_04100).
* Pyridoxamine phosphate <=> Pyridoxamine. ATP + Pyridoxamine <=> ADP + Pyridoxamine phosphate (R02493, EC 2.7.1.35). Catalysed by pyridoxine kinase: pdxK.
* D-Gluconic acid <=> 6-Phospho-D-gluconate. ATP + D-Gluconic acid <=> ADP + 6-Phospho-D-gluconate (R01737, EC 2.7.1.12). Catalysed by gluconokinase: MH1LPH_09200.
* Thymidine <=> dTMP. ATP + Thymidine <=> ADP + dTMP (R01567, EC 2.7.1.21). Catalysed by thymidine kinase: tdk (MH1LPH_18960).
* Biotin <=> Biotinyl-5'-AMP. ATP + Biotin <=> Diphosphate + Biotinyl-5'-AMP (R01074, EC 6.3.4.15). Catalysed by BirA family transcriptional regulator, biotin operon repressor / biotin---[acetyl-CoA-carboxylase] ligase: birA2 (MH1LPH_06760).
* Biotinyl-5'-AMP <=> Holo-[carboxylase]. Biotinyl-5'-AMP + Apo-[carboxylase] <=> AMP + Holo-[carboxylase] (R05145, EC 6.3.4.15). Catalysed by BirA family transcriptional regulator, biotin operon repressor / biotin---[acetyl-CoA-carboxylase] ligase: birA2.
* HCO3- <=> CO2. HCO3- + H+ <=> CO2 + H2O (R10092, EC 4.2.1.1). Catalysed by carbonic anhydrase: cah (MH1LPH_21340).
* Starch <=> Dextrin. Starch <=> Dextrin + Maltose (R02112, EC 3.2.1.1). Catalysed by alpha-amylase: malS (MH1LPH_01580).
* Maltodextrin <=> Maltose. Maltodextrin + H2O <=> Maltose (R11262, EC 3.2.1.1). Catalysed by alpha-amylase: malS.
* Maltose <=> D-Glucose. Maltose + H2O <=> 2 D-Glucose (R00028, EC 3.2.1.20). Catalysed by alpha-glucosidase: malA1.
* Maltose <=> D-Glucose. Maltose + Orthophosphate <=> D-Glucose + beta-D-Glucose 1-phosphate (R01555, EC 2.4.1.8). Catalysed by maltose phosphorylase: mapB (MH1LPH_01600).
* Tetrahydrobiopterin <=> 7,8-Dihydrobiopterin. Tetrahydrobiopterin + NADP+ <=> 7,8-Dihydrobiopterin + NADPH + H+ (R11765, EC 1.5.1.3). Catalysed by dihydrofolate reductase: dfrA.
* Naringenin <=> Naringenin 7-O-beta-D-glucoside. Naringenin 7-O-beta-D-glucoside + H2O <=> Naringenin + beta-D-Glucose (R13081, EC 3.2.1.21). Catalysed by beta-glucosidase: MH1LPH_01490.
* (S)-4-Hydroxymandelonitrile <=> Dhurrin. Dhurrin + H2O <=> (S)-4-Hydroxymandelonitrile + beta-D-Glucose (R10035, EC 3.2.1.21). Catalysed by beta-glucosidase: MH1LPH_01490.
* Propanoate <=> Propanoyl phosphate. ATP + Propanoate <=> ADP + Propanoyl phosphate (R01353, EC 2.7.2.1). Catalysed by acetate kinase: ack1, ack2, ackA.
* D-Tagatose 6-phosphate <=> D-Tagatose 1,6-bisphosphate. D-Tagatose 6-phosphate + ATP <=> D-Tagatose 1,6-bisphosphate + ADP (R03236, EC 2.7.1.11). Catalysed by 6-phosphofructokinase 1: pfkA.
* D-Tagatose 6-phosphate <=> D-Tagatose 1,6-bisphosphate. CTP + D-Tagatose 6-phosphate <=> CDP + D-Tagatose 1,6-bisphosphate (R03237, EC 2.7.1.11). Catalysed by 6-phosphofructokinase 1: pfkA.
* D-Tagatose 6-phosphate <=> D-Tagatose 1,6-bisphosphate. UTP + D-Tagatose 6-phosphate <=> UDP + D-Tagatose 1,6-bisphosphate (R03238, EC 2.7.1.11). Catalysed by 6-phosphofructokinase 1: pfkA.
* D-Tagatose 6-phosphate <=> D-Tagatose 1,6-bisphosphate. ITP + D-Tagatose 6-phosphate <=> IDP + D-Tagatose 1,6-bisphosphate (R03239, EC 2.7.1.11). Catalysed by 6-phosphofructokinase 1: pfkA.
* myo-Inositol 4-phosphate <=> myo-Inositol. myo-Inositol 4-phosphate + H2O <=> myo-Inositol + Orthophosphate (R01186, EC 3.1.3.25). Catalysed by myo-inositol-1(or 4)-monophosphatase: suhB.
* 3,4-Dihydroxymandelaldehyde <=> 3,4-Dihydroxyphenylethyleneglycol. 3,4-Dihydroxyphenylethyleneglycol + NAD+ <=> 3,4-Dihydroxymandelaldehyde + NADH + H+ (R04880, EC 1.1.1.1). Catalysed by acetaldehyde dehydrogenase / alcohol dehydrogenase: acdH.
* Raffinose <=> Melibiose. Raffinose + H2O <=> Melibiose + D-Fructose (R02410, EC 3.2.1.26). Catalysed by beta-fructofuranosidase: scrB.
* Stachyose <=> D-Gal alpha 1->6D-Gal alpha 1->6D-Glucose. Stachyose + H2O <=> D-Gal alpha 1->6D-Gal alpha 1->6D-Glucose + D-Fructose (R03635, EC 3.2.1.26). Catalysed by beta-fructofuranosidase: scrB.
* sn-Glycerol 3-phosphate <=> Glycerone phosphate. sn-Glycerol 3-phosphate + NAD+ <=> Glycerone phosphate + NADH + H+ (R00842, EC 1.1.1.94). Catalysed by glycerol-3-phosphate dehydrogenase (NAD(P)+): gpsA (MH1LPH_05680).
* sn-Glycerol 3-phosphate <=> Glycerone phosphate. sn-Glycerol 3-phosphate + NADP+ <=> Glycerone phosphate + NADPH + H+ (R00844, EC 1.1.1.94). Catalysed by glycerol-3-phosphate dehydrogenase (NAD(P)+): gpsA.
* sn-Glycerol 3-phosphate <=> Glycerol. ATP + Glycerol <=> ADP + sn-Glycerol 3-phosphate (R00847, EC 2.7.1.30). Catalysed by glycerol kinase: glpK2 (MH1LPH_06490).
* sn-Glycerol 3-phosphate <=> 1-Acyl-sn-glycerol 3-phosphate. Acyl phosphate + sn-Glycerol 3-phosphate <=> 1-Acyl-sn-glycerol 3-phosphate + Orthophosphate (R12241, EC 2.3.1.275). Catalysed by acyl phosphate:glycerol-3-phosphate acyltransferase: plsY (MH1LPH_14080).
* Diglucosyldiacylglycerol <=> Glycerophosphoglycoglycerolipid. Phosphatidylglycerol + Diglucosyldiacylglycerol <=> 1,2-Diacyl-sn-glycerol + Glycerophosphoglycoglycerolipid (R05081, EC 2.7.8.20). Catalysed by lipoteichoic acid synthase: MH1LPH_10130, MH1LPH_19810.
* 1,2-Diacyl-sn-glycerol <=> 1,2-Diacyl-3-alpha-D-glucosyl-sn-glycerol. UDP-glucose + 1,2-Diacyl-sn-glycerol <=> UDP + 1,2-Diacyl-3-alpha-D-glucosyl-sn-glycerol (R10850, EC 2.4.1.337). Catalysed by 1,2-diacylglycerol 3-alpha-glucosyltransferase: MH1LPH_10070.
* alpha-Kojibiosyldiacylglycerol <=> Glycerophosphoglycoglycerolipid. Phosphatidylglycerol + alpha-Kojibiosyldiacylglycerol <=> 1,2-Diacyl-sn-glycerol + Glycerophosphoglycoglycerolipid (R10849, EC 2.7.8.20). Catalysed by lipoteichoic acid synthase: MH1LPH_10130, MH1LPH_19810.
* N-Acetyl-D-glucosamine 6-phosphate <=> D-Glucosamine 6-phosphate. N-Acetyl-D-glucosamine 6-phosphate + H2O <=> D-Glucosamine 6-phosphate + Acetate (R02059, EC 3.5.1.25). Catalysed by N-acetylglucosamine-6-phosphate deacetylase: nagA (MH1LPH_04380).
* N-Acetyl-D-glucosamine 6-phosphate <=> N-Acetyl-D-mannosamine 6-phosphate (R02087, EC 5.1.3.9). Catalysed by N-acylglucosamine-6-phosphate 2-epimerase: nanE (MH1LPH_25870).
* N-Acetyl-D-glucosamine 6-phosphate <=> N-Acetylmuramic acid 6-phosphate. (R)-Lactate + N-Acetyl-D-glucosamine 6-phosphate <=> N-Acetylmuramic acid 6-phosphate + H2O (R08555, EC 4.2.1.126). Catalysed by N-acetylmuramic acid 6-phosphate etherase: murQ1 (MH1LPH_27500).
* Globotriaosylceramide <=> Globoside. H2O + Globoside <=> N-Acetyl-D-galactosamine + Globotriaosylceramide (R05963, EC 3.2.1.52). Catalysed by hexosaminidase: gcnA.
* GM3 <=> GM2. GM2 + H2O <=> GM3 + N-Acetyl-D-galactosamine (R06004, EC 3.2.1.52). Catalysed by hexosaminidase: gcnA.
* CDP-diacylglycerol <=> Phosphatidylglycerophosphate. CDP-diacylglycerol + sn-Glycerol 3-phosphate <=> CMP + Phosphatidylglycerophosphate (R01801, EC 2.7.8.5). Catalysed by CDP-diacylglycerol---glycerol-3-phosphate 3-phosphatidyltransferase: pgsA (MH1LPH_18350).
* Cardiolipin <=> Phosphatidylglycerol. 2 Phosphatidylglycerol <=> Cardiolipin + Glycerol (R07390, EC 2.7.8.-). Catalysed by cardiolipin synthase A/B: cls (MH1LPH_25740).
* D-Glucose 6-phosphate <=> D-Glucose. ATP + D-Glucose <=> ADP + D-Glucose 6-phosphate (R00299, EC 2.7.1.2). Catalysed by glucokinase: MH1LPH_12280.
* D-Glucose 6-phosphate <=> D-Fructose 6-phosphate (R00771, EC 5.3.1.9). Catalysed by glucose-6-phosphate isomerase: pgi.
* Lactosylceramide sulfate <=> Gangliotriaosylceramide-II3 sulfate. Gangliotriaosylceramide-II3 sulfate + H2O <=> Lactosylceramide sulfate + N-Acetyl-D-galactosamine (R12963, EC 3.2.1.52). Catalysed by hexosaminidase: gcnA.
* Cys-Gly <=> Glycine + L-Cysteine. Cys-Gly + H2O <=> L-Cysteine + Glycine (R00899, EC 3.4.11.2). Catalysed by aminopeptidase N: pepN (MH1LPH_07610).
* R-S-Cysteinylglycine <=> S-Substituted L-cysteine. R-S-Cysteinylglycine + H2O <=> S-Substituted L-cysteine + Glycine (R04951, EC 3.4.11.2). Catalysed by aminopeptidase N: pepN.
* Glutathione disulfide <=> Glutathione. 2 Glutathione + NADP+ <=> Glutathione disulfide + NADPH + H+ (R00115, EC 1.8.1.7). Catalysed by glutathione reductase (NADPH): MH1LPH_24680.
* Glutathione disulfide <=> Glutathione. Hydrogen peroxide + 2 Glutathione <=> Glutathione disulfide + 2 H2O (R00274, EC 1.11.1.9). Catalysed by glutathione peroxidase: gpo (MH1LPH_02000).
* Peptide <=> L-Proline. Peptide + H2O <=> L-Proline + Peptide (R00135, EC 3.4.11.5). Catalysed by proline iminopeptidase: pip (MH1LPH_00480), pepR1 (MH1LPH_06720), pepR2 (MH1LPH_22920).
* L-Asparagine <=> L-Aspartate. ATP + L-Aspartate + Ammonia <=> AMP + Diphosphate + L-Asparagine (R00483, EC 6.3.1.1). Catalysed by aspartate--ammonia ligase: asnA (MH1LPH_07700).
* L-Asparagine <=> L-Aspartate. ATP + L-Aspartate + L-Glutamine + H2O <=> AMP + Diphosphate + L-Asparagine + L-Glutamate (R00578, EC 6.3.5.4). Catalysed by asparagine synthase (glutamine-hydrolysing): asnB1 (MH1LPH_07920).
* ITP <=> IDP. ATP + IDP <=> ADP + ITP (R00722, EC 2.7.4.6). Catalysed by nucleoside-diphosphate kinase: ndk.
* Ethanol <=> Acetaldehyde. Ethanol + NAD+ <=> Acetaldehyde + NADH + H+ (R00754, EC 1.1.1.1). Catalysed by acetaldehyde dehydrogenase / alcohol dehydrogenase: acdH.
* Maltose 6'-phosphate <=> D-Glucose 6-phosphate. H2O + Maltose 6'-phosphate <=> D-Glucose + D-Glucose 6-phosphate (R00838, EC 3.2.1.122). Catalysed by maltose-6'-phosphate glucosidase: simA_1, simA_2.
* D-Ribose <=> D-Ribose 5-phosphate. ATP + D-Ribose <=> ADP + D-Ribose 5-phosphate (R01051, EC 2.7.1.15). Catalysed by ribokinase: rbsK1 (MH1LPH_08770), rbsK2 (MH1LPH_17420).
* Butanal <=> Butanoyl-CoA. Butanal + CoA + NAD+ <=> Butanoyl-CoA + NADH + H+ (R01172, EC 1.2.1.10). Catalysed by acetaldehyde dehydrogenase / alcohol dehydrogenase: acdH.
* O-Acetyl-L-homoserine <=> L-Homocysteine. O-Acetyl-L-homoserine + Hydrogen sulfide <=> L-Homocysteine + Acetate (R01287, EC 2.5.1.49). Catalysed by O-acetylhomoserine (thiol)-lyase: oahS.
* O-Acetyl-L-homoserine <=> L-Homoserine. Acetyl-CoA + L-Homoserine <=> CoA + O-Acetyl-L-homoserine (R01776, EC 2.3.1.31). Catalysed by homoserine O-succinyltransferase/O-acetyltransferase: metA.
* O-Acetyl-L-homoserine <=> L-Homocysteine. O-Acetyl-L-homoserine + Thiosulfate + Thioredoxin + H+ <=> L-Homocysteine + Sulfite + Thioredoxin disulfide + Acetate (R02026). Catalysed by cystathionine gamma-synthase: cgs; O-acetylhomoserine (thiol)-lyase: oahS.
* D-Mannitol 1-phosphate <=> D-Fructose 6-phosphate. D-Mannitol 1-phosphate + NAD+ <=> D-Fructose 6-phosphate + NADH + H+ (R00758, EC 1.1.1.17). Catalysed by mannitol-1-phosphate 5-dehydrogenase: mtlD (MH1LPH_02120).
* Nicotinamide D-ribonucleotide <=> NAD+. ATP + Nicotinamide D-ribonucleotide <=> Diphosphate + NAD+ (R00137, EC 2.7.7.18). Catalysed by nicotinate-nucleotide adenylyltransferase: nadD.
* Deoxyuridine <=> dUMP. ATP + Deoxyuridine <=> ADP + dUMP (R02099, EC 2.7.1.21). Catalysed by thymidine kinase: tdk.
* Mannitol <=> D-Mannitol 1-phosphate. Protein N(pi)-phospho-L-histidine + Mannitol <=> Protein histidine + D-Mannitol 1-phosphate (R02704, EC 2.7.1.197). Catalysed by mannitol PTS system EIIA component: pts2A (MH1LPH_02110); mannitol PTS system EIICBA or EIICB component: pts2CB (MH1LPH_02090).
* beta-D-Fructose 6-phosphate <=> alpha-D-Glucose 6-phosphate. alpha-D-Glucose 6-phosphate <=> beta-D-Fructose 6-phosphate (R02740, EC 5.3.1.9). Catalysed by glucose-6-phosphate isomerase: pgi.
* 2-Deoxy-D-ribose 5-phosphate <=> D-Glyceraldehyde 3-phosphate. 2-Deoxy-D-ribose 5-phosphate <=> D-Glyceraldehyde 3-phosphate + Acetaldehyde (R01066, EC 4.1.2.4). Catalysed by deoxyribose-phosphate aldolase: deoC (MH1LPH_26230).
* 2-Deoxy-D-ribose 5-phosphate <=> Deoxyribose. 2-Deoxy-D-ribose 5-phosphate + ADP <=> Deoxyribose + ATP (R02750, EC 2.7.1.15, 2.7.1.229). Catalysed by ribokinase: rbsK1, rbsK2; deoxyribokinase: deoK (MH1LPH_26200).
* 3-Oxoacyl-[acyl-carrier protein] <=> (3R)-3-Hydroxyacyl-[acyl-carrier protein]. (3R)-3-Hydroxyacyl-[acyl-carrier protein] + NADP+ <=> 3-Oxoacyl-[acyl-carrier protein] + NADPH + H+ (R02767, EC 1.1.1.100). Catalysed by 3-oxoacyl-[acyl-carrier protein] reductase: fabG2.
* UDP-N-acetylmuramoyl-L-alanine <=> UDP-N-acetylmuramoyl-L-alanyl-D-glutamate. ATP + UDP-N-acetylmuramoyl-L-alanine + D-Glutamate <=> ADP + Orthophosphate + UDP-N-acetylmuramoyl-L-alanyl-D-glutamate (R02783, EC 6.3.2.9). Catalysed by UDP-N-acetylmuramoylalanine--D-glutamate ligase: murD (MH1LPH_16310).
* UDP-N-acetylmuramoyl-L-alanyl-gamma-D-glutamyl-L-lysine <=> UDPMurNAc(oyl-L-Ala-D-gamma-Glu-L-Lys-D-Ala-D-Ala). ATP + UDP-N-acetylmuramoyl-L-alanyl-gamma-D-glutamyl-L-lysine + D-Alanyl-D-alanine <=> ADP + Orthophosphate + UDPMurNAc(oyl-L-Ala-D-gamma-Glu-L-Lys-D-Ala-D-Ala) (R04573, EC 6.3.2.10). Catalysed by UDP-N-acetylmuramoyl-tripeptide--D-alanyl-D-alanine ligase: murF.
* UDPMurNAc(oyl-L-Ala-D-gamma-Glu-L-Lys-D-Ala-D-Ala) <=> MurAc(oyl-L-Ala-D-gamma-Glu-L-Lys-D-Ala-D-Ala)-diphospho-undecaprenol. UDPMurNAc(oyl-L-Ala-D-gamma-Glu-L-Lys-D-Ala-D-Ala) + di-trans,poly-cis-Undecaprenyl phosphate <=> UMP + MurAc(oyl-L-Ala-D-gamma-Glu-L-Lys-D-Ala-D-Ala)-diphospho-undecaprenol (R05629, EC 2.7.8.13). Catalysed by phospho-N-acetylmuramoyl-pentapeptide-transferase: mraY.
* MurAc(oyl-L-Ala-D-gamma-Glu-L-Lys-D-Ala-D-Ala)-diphospho-undecaprenol <=> Undecaprenyl-diphospho-N-acetylmuramoyl-(N-acetylglucosamine)-L-alanyl-gamma-D-glutamyl-L-lysyl-D-alanyl-D-alanine. MurAc(oyl-L-Ala-D-gamma-Glu-L-Lys-D-Ala-D-Ala)-diphospho-undecaprenol + UDP-N-acetyl-alpha-D-glucosamine <=> Undecaprenyl-diphospho-N-acetylmuramoyl-(N-acetylglucosamine)-L-alanyl-gamma-D-glutamyl-L-lysyl-D-alanyl-D-alanine + UDP (R05662, EC 2.4.1.227). Catalysed by UDP-N-acetylglucosamine--N-acetylmuramyl-(pentapeptide) pyrophosphoryl-undecaprenol N-acetylglucosamine transferase: murG.
* Undecaprenyl-diphospho-N-acetylmuramoyl-(N-acetylglucosamine)-L-alanyl-gamma-D-glutamyl-L-lysyl-D-alanyl-D-alanine <=> Undecaprenyl-diphospho-N-acetylmuramoyl-(N-acetylglucosamine)-L-alanyl-D-isoglutaminyl-L-lysyl-D-alanyl-D-alanine. ATP + Undecaprenyl-diphospho-N-acetylmuramoyl-(N-acetylglucosamine)-L-alanyl-gamma-D-glutamyl-L-lysyl-D-alanyl-D-alanine + Ammonia <=> ADP + Orthophosphate + Undecaprenyl-diphospho-N-acetylmuramoyl-(N-acetylglucosamine)-L-alanyl-D-isoglutaminyl-L-lysyl-D-alanyl-D-alanine (R05030, EC 6.3.5.13). Catalysed by lipid II isoglutaminyl synthase (glutamine-hydrolysing): MH1LPH_18980.
* Pantetheine <=> Pantetheine 4'-phosphate. ATP + Pantetheine <=> ADP + Pantetheine 4'-phosphate (R02971, EC 2.7.1.33). Catalysed by type I pantothenate kinase: coaA.
* 3-Mercaptolactate <=> Mercaptopyruvate. 3-Mercaptolactate + NAD+ <=> Mercaptopyruvate + NADH + H+ (R03104, EC 1.1.1.27). Catalysed by L-lactate dehydrogenase: ldh1, hicD2, hicD3.
* UDP-N-acetylmuramoyl-L-alanine <=> UDP-N-acetylmuramate. ATP + UDP-N-acetylmuramate + L-Alanine <=> ADP + Orthophosphate + UDP-N-acetylmuramoyl-L-alanine (R03193, EC 6.3.2.8). Catalysed by UDP-N-acetylmuramate--alanine ligase: murC (MH1LPH_11770).
* O-Acetyl-L-homoserine <=> L-Cystathionine. O-Acetyl-L-homoserine + L-Cysteine <=> L-Cystathionine + Acetate (R03217, EC 2.5.1.48). Catalysed by cystathionine gamma-synthase: cgs.
* Carbamate <=> Carbamoyl phosphate. ATP + Carbamate <=> ADP + Carbamoyl phosphate (R01395, EC 6.3.5.5). Catalysed by carbamoyl-phosphate synthase large subunit: carB, pyrAB2, pyrAB; carbamoyl-phosphate synthase small subunit: carA, pyrAA2, pyrAA.
* L-Selenocysteine <=> L-Alanine + Hydrogen selenide. L-Selenocysteine + Reduced acceptor <=> Hydrogen selenide + L-Alanine + Acceptor (R03599, EC 4.4.1.16). Catalysed by cysteine desulfurase / selenocysteine lyase: sufS (MH1LPH_22810).
* Glutaminyl-tRNA <=> L-Glutamyl-tRNA(Gln). Glutaminyl-tRNA + L-Glutamate + Orthophosphate + ADP <=> L-Glutamyl-tRNA(Gln) + L-Glutamine + ATP + H2O (R03905, EC 6.3.5.7). Catalysed by aspartyl-tRNA(Asn)/glutamyl-tRNA(Gln) amidotransferase subunit A: gatA (MH1LPH_09090); aspartyl-tRNA(Asn)/glutamyl-tRNA(Gln) amidotransferase subunit B: gatB (MH1LPH_09100); aspartyl-tRNA(Asn)/glutamyl-tRNA(Gln) amidotransferase subunit C: gatC (MH1LPH_09080).
* L-Glutamyl-tRNA(Gln) <=> L-Glutamate. ATP + L-Glutamate + tRNA(Gln) <=> AMP + Diphosphate + L-Glutamyl-tRNA(Gln) (R03651, EC 6.1.1.24). Catalysed by nondiscriminating glutamyl-tRNA synthetase: gltX.
* 2-Aminoethylphosphonate <=> Phosphonoacetaldehyde. 2-Aminoethylphosphonate + Pyruvate <=> Phosphonoacetaldehyde + L-Alanine (R04152, EC 2.6.1.37). Catalysed by 2-aminoethylphosphonate-pyruvate transaminase: phnW (MH1LPH_05310).
* Globoside <=> alpha-D-Galactosyl-(1->4)-beta-D-galactosyl-(1->4)-beta-D-glucosyl-(1<->1)-ceramide. alpha-D-Galactosyl-(1->4)-beta-D-galactosyl-(1->4)-beta-D-glucosyl-(1<->1)-ceramide + N-Acetyl-D-galactosamine <=> Globoside + H2O (R04184, EC 3.2.1.52). Catalysed by hexosaminidase: gcnA.
* N-Acetyl-D-galactosaminyl-(N-acetylneuraminyl)-D-galactosyl-D-glucosylceramide <=> GM3. N-Acetyl-D-galactosaminyl-(N-acetylneuraminyl)-D-galactosyl-D-glucosylceramide + H2O <=> GM3 + N-Acetyl-D-galactosamine (R04586, EC 3.2.1.52). Catalysed by hexosaminidase: gcnA.
* L-Selenocysteine <=> L-Selenocystathionine. O-Phosphorylhomoserine + L-Selenocysteine <=> L-Selenocystathionine + Orthophosphate (R04944, EC 2.5.1.48). Catalysed by cystathionine gamma-synthase: cgs.
* L-Selenocystathionine <=> Selenohomocysteine. L-Selenocystathionine + H2O <=> Selenohomocysteine + Ammonia + Pyruvate (R04941, EC 4.4.1.13). Catalysed by cysteine-S-conjugate beta-lyase: cblA1, cblA2, cblA3.
* Selenohomocysteine <=> L-Selenomethionine. Selenohomocysteine + 5-Methyltetrahydropteroyltri-L-glutamate <=> L-Selenomethionine + Tetrahydropteroyltri-L-glutamate (R09365, EC 2.1.1.14). Catalysed by 5-methyltetrahydropteroyltriglutamate--homocysteine methyltransferase: metE.
* L-Selenomethionine <=> Selenomethionyl-tRNA(Met). ATP + L-Selenomethionine + tRNA(Met) <=> AMP + Diphosphate + Selenomethionyl-tRNA(Met) (R04773, EC 6.1.1.10). Catalysed by methionyl-tRNA synthetase: metG (MH1LPH_03720).
* L-Selenocysteine <=> L-Selenocystathionine. O-Succinyl-L-homoserine + L-Selenocysteine <=> L-Selenocystathionine + Succinate (R04946, EC 2.5.1.48). Catalysed by cystathionine gamma-synthase: cgs.
* GA2 <=> Lactosylceramide. GA2 + H2O <=> Lactosylceramide + N-Acetyl-D-galactosamine (R03492, EC 3.2.1.52). Catalysed by hexosaminidase: gcnA.
* trans-3-Chloroallyl aldehyde <=> trans-3-Chloro-2-propene-1-ol. trans-3-Chloro-2-propene-1-ol + NAD+ <=> trans-3-Chloroallyl aldehyde + NADH + H+ (R05233, EC 1.1.1.1). Catalysed by acetaldehyde dehydrogenase / alcohol dehydrogenase: acdH.
* cis-3-Chloroallyl aldehyde <=> cis-3-Chloro-2-propene-1-ol. cis-3-Chloro-2-propene-1-ol + NAD+ <=> cis-3-Chloroallyl aldehyde + NADH + H+ (R05234, EC 1.1.1.1). Catalysed by acetaldehyde dehydrogenase / alcohol dehydrogenase: acdH.
* D-Sorbitol <=> Sorbitol 6-phosphate. Protein N(pi)-phospho-L-histidine + D-Sorbitol <=> Protein histidine + Sorbitol 6-phosphate (R05820, EC 2.7.1.198). Catalysed by glucitol/sorbitol PTS system EIIA component: pts17A (MH1LPH_16460).
* (R)-Lipoate <=> Lipoyl-AMP. ATP + (R)-Lipoate <=> Diphosphate + Lipoyl-AMP (R07770, EC 6.3.1.20). Catalysed by lipoate---protein ligase: lplA1, lplA2.
* Linamarin <=> Acetone cyanohydrin. Linamarin + H2O <=> Acetone cyanohydrin + beta-D-Glucose (R10040, EC 3.2.1.21). Catalysed by beta-glucosidase: MH1LPH_01490.
* (S)-2-Aminobutanoate <=> 2-Oxobutanoate. (S)-2-Aminobutanoate + 2-Oxoglutarate <=> 2-Oxobutanoate + L-Glutamate (R10991, EC 2.6.1.42). Catalysed by branched-chain amino acid aminotransferase: bcaT.
* (R)-Lipoate <=> Enzyme N6-(lipoyl)lysine. ATP + (R)-Lipoate + [Lipoyl-carrier protein]-L-lysine <=> Protein N6-(lipoyl)lysine + AMP + Diphosphate (R11143, EC 6.3.1.20). Catalysed by lipoate---protein ligase: lplA1, lplA2.
* Isomaltose <=> D-Glucose. Isomaltose + H2O <=> alpha-D-Glucose + D-Glucose (R01718, EC 3.2.1.10). Catalysed by oligo-1,6-glucosidase: MH1LPH_01680, MH1LPH_01710.
* Acyl-[acyl-carrier protein] <=> Acyl phosphate. Acyl-[acyl-carrier protein] + Orthophosphate <=> Acyl phosphate + Acyl-carrier protein (R12240, EC 2.3.1.274). Catalysed by phosphate acyltransferase: plsX (MH1LPH_12770).
* (R)-Lipoate <=> Lipoylprotein. ATP + (R)-Lipoate + Glycine cleavage system H <=> Lipoylprotein + AMP + Diphosphate (R12433, EC 6.3.1.20). Catalysed by lipoate---protein ligase: lplA1, lplA2.
* Dihydrolipoate <=> Dihydrolipoyl-AMP. ATP + Dihydrolipoate <=> Dihydrolipoyl-AMP + Diphosphate (R12434). Catalysed by lipoate---protein ligase: lplA1, lplA2.
* Daidzin <=> Daidzein. Daidzin + H2O <=> Daidzein + beta-D-Glucose (R13051, EC 3.2.1.21). Catalysed by beta-glucosidase: MH1LPH_01490.

## Other genes on the map
* atpB (MH1LPH_18870): F-type H+-transporting ATPase subunit a [K02108]
* atpF (MH1LPH_18850): F-type H+-transporting ATPase subunit b [K02109]
* atpE (MH1LPH_18860): F-type H+-transporting ATPase subunit c [K02110]
* atpA (MH1LPH_18830): F-type H+/Na+-transporting ATPase subunit alpha [K02111; EC 7.1.2.2, 7.2.2.1]
* atpD (MH1LPH_18810): F-type H+/Na+-transporting ATPase subunit beta [K02112; EC 7.1.2.2, 7.2.2.1]
* atpH (MH1LPH_18840): F-type H+-transporting ATPase subunit delta [K02113]
* atpC (MH1LPH_18800): F-type H+-transporting ATPase subunit epsilon [K02114]
* atpG (MH1LPH_18820): F-type H+-transporting ATPase subunit gamma [K02115]
* waaB (MH1LPH_09570): UDP-D-galactose:(glucosyl)LPS alpha-1,6-D-galactosyltransferase [K02840; EC 2.4.1.-]
* ndh1 (MH1LPH_02720): NADH:quinone reductase (non-electrogenic) [K03885; EC 1.6.5.9]
* ndh2 (MH1LPH_08620): NADH:quinone reductase (non-electrogenic) [K03885; EC 1.6.5.9]
* pbp1A (MH1LPH_13250): penicillin-binding protein 1A [K05366; EC 2.4.99.28, 3.4.16.4]
* dacA2 (MH1LPH_10100): serine-type D-Ala-D-Ala carboxypeptidase (penicillin-binding protein 5/6) [K07258; EC 3.4.16.4]
* dacA1 (MH1LPH_25100): serine-type D-Ala-D-Ala carboxypeptidase (penicillin-binding protein 5/6) [K07258; EC 3.4.16.4]
* dacB (MH1LPH_08170): zinc D-Ala-D-Ala carboxypeptidase [K07260; EC 3.4.17.14]
* pbp2B (MH1LPH_16330): penicillin-binding protein 2B [K08724]
* pbp2x (MH1LPH_12230): penicillin-binding protein A [K21465]

## Modules complete in this genome
* Histidine biosynthesis, PRPP => histidine (M00026)
* Ornithine biosynthesis, glutamate => ornithine (M00028)
* De novo purine biosynthesis, PRPP + glutamine => IMP (M00048)
* Adenine ribonucleotide biosynthesis, IMP => ADP,ATP (M00049)
* Guanine ribonucleotide biosynthesis, IMP => GDP,GTP (M00050)
* Pyrimidine ribonucleotide biosynthesis, UMP => UDP/UTP,CDP/CTP (M00052)
* Deoxyribonucleotide biosynthesis, ADP/GDP/CDP/UDP => dATP/dGTP/dCTP/dUTP (M00053)
* C1-unit interconversion, prokaryotes (M00140)
* Glycolysis, core module involving three-carbon compounds (M00002)
* PRPP biosynthesis, ribose-5P => PRPP (M00005)
* Glycolysis (Embden-Meyerhof pathway), glucose => pyruvate (M00001)
* Lysine biosynthesis, acetyl-DAP pathway, aspartate => lysine (M00525)
* Proline biosynthesis, glutamate => proline (M00015)
* Methionine biosynthesis, aspartate => homoserine => methionine (M00017)
* Threonine biosynthesis, aspartate => homoserine => threonine (M00018)
* Coenzyme A biosynthesis, pantothenate => CoA (M00120)
* UDP-Glc biosynthesis, Glc => UDP-Glc (M00549)
* Ascorbate degradation, ascorbate => D-xylulose-5P (M00550)
* Galactose degradation, Leloir pathway, galactose => alpha-D-glucose-1P (M00632)
* UDP-Gal biosynthesis, Gal => UDP-Gal (M00554)
* F-type ATPase, prokaryotes and chloroplasts (M00157)
* Phosphate acetyltransferase-acetate kinase pathway, acetyl-CoA => acetate (M00579)
* Pyruvate oxidation, pyruvate => acetyl-CoA (M00307)
* Arginine biosynthesis, ornithine => arginine (M00844)
* dTDP-L-Rha biosynthesis, Glc-1P => dTDP-L-Rha (M00793)
* Glycogen biosynthesis, glucose-1P => glycogen/starch (M00854)
* Pyrimidine deoxyribonucleotide biosynthesis, UDP => dTTP (M00938)
* UDP-GlcNAc biosynthesis, prokaryotes, Fru-6P => UDP-GlcNAc (M00909)
* Thiamine salvage pathway, HMP/HET => TMP (M00899)
* UDP-MurNAc biosynthesis, Fru-6P => UDP-MurNAc (M00995)
* UDP-Galf biosynthesis, UDP-Glc => UDP-Galf (M01004)
